One subsystem of AGORA2 Bacillus cereus VDM006, a genome-scale metabolic model of Bacillus cereus VDM006, version 2.01: 14 reactions and 25 genes.

reaction | equation | compartment | EC | gene rule | PMID
2-hydroxyglutarate dehydrogenase | 2-Oxoglutarate + H+ + NADH <-> 2-hydroxyglutarate + NAD+ | cytosol | 1.1.99.2 | WP_016114009.1 | -
Acetyl-CoA:acetoacetyl-CoA transferase, reversible | Acetoacetyl-CoA + Acetate <-> Acetoacetate + Acetyl-CoA | cytosol | 2.8.3.8 | KOW_RS10765 and KOW_RS10770 | -
(R)-3-Hydroxybutanoate:NAD+ oxidoreductase | (R)-3-hydroxybutyrate + NAD+ <-> Acetoacetate + H+ + NADH | cytosol | 1.1.1.30 | KOW_RS20355 or WP_016131909.1 | -
acetoin dehydrogenase complex | (R)-Acetoin + CoA + NAD+ <-> Acetaldehyde + Acetyl-CoA + H+ + NADH | cytosol | 2.3.1.190 | - | -
Acetyl-CoA:butyrate-CoA transferase, reversible | Acetate + Butanoyl-CoA <-> Acetyl-CoA + Butyrate | cytosol | 2.8.3.8 | KOW_RS10770 and KOW_RS10765 | -
Butyrate kinase, reversible | ATP + Butyrate <-> ADP + Butanoyl phosphate | cytosol | 2.7.2.7 | KOW_RS21025 or WP_016131989.1 | -
acetolactate decarboxylase | (S)-2-Acetolactate + H+ -> (R)-Acetoin + CO2 | cytosol | 4.1.1.5 | WP_016113277.1 or KOW_RS04330 | -
R R butanediol dehydrogenase | R R 2 3 Butanediol + NAD+ <-> (R)-Acetoin + H+ + NADH | cytosol | 1.1.1.4 | KOW_RS03480 | -
Hydroxymethylglutaryl-CoA lyase | Hydroxymethylglutaryl-CoA -> Acetoacetate + Acetyl-CoA | cytosol | 4.1.3.4 | WP_016114918.1 or KOW_RS11680 | -
acetoacetyl-CoA reductase reversible | Acetoacetyl-CoA + H+ + NADPH -> (S)-3-hydroxybutanoyl-CoA(4-) + NADP+ | cytosol | - | (KOW_RS01750 or WP_006096674.1 or KOW_RS23545) or (KOW_RS01750 or WP_006096674.1 or KOW_RS23545) | -
(S,S)-Butane-2,3-diol:NAD+ oxidoreductase | (S,S)-2,3-Butanediol + NAD+ <-> (S)-Acetoin + H+ + NADH | cytosol | 1.1.1.76 | KOW_RS03480 | -
succinate-semialdehyde dehydrogenase (NAD), reversible | H2O + NAD+ + Succinic semialdehyde <-> 2 H+ + NADH + Succinate | cytosol | 1.2.1.16, 1.2.1.24 | WP_016114811.1 | -
acyl-CoA dehydrogenase (butanoyl-CoA) | crotonoyl-CoA(4-) + H+ + NADH <-> Butanoyl-CoA + NAD+ | cytosol | 1.3.8.1 | KOW_RS06415 or KOW_RS00130 or KOW_RS11090 or WP_016112707.1 or KOW_RS23555 or KOW_RS01745 or KOW_RS01740 or KOW_RS15630 | -
acyl-CoA dehydrogenase (butanoyl-CoA) | Butanoyl-CoA + FAD -> crotonoyl-CoA(4-) + FADH2 | cytosol | - | KOW_RS11665 | -

Genes: WP_016114009.1, KOW_RS10765, KOW_RS10770, WP_016113277.1, KOW_RS04330, KOW_RS06415, KOW_RS00130, KOW_RS11090, WP_016112707.1, KOW_RS23555, KOW_RS01745, KOW_RS01740, KOW_RS15630, KOW_RS11665, KOW_RS20355, WP_016131909.1, KOW_RS03480, KOW_RS21025, WP_016131989.1, WP_016114918.1, KOW_RS11680, KOW_RS01750, WP_006096674.1, KOW_RS23545, WP_016114811.1

Subsystem: Butanoate metabolism